Cardiolipin Biosynthesis CL(i-13:0/14:0/16:0/24:0) (SMP0231327)

Organism: Homo sapiens
Category: Metabolite Pathway / Metabolic

Reactions among these elements
1. Dihydroxyacetone phosphate + NADH => Glycerol 3-phosphate + NAD; catalyst: Glycerol-3-phosphate dehydrogenase [NAD(+)], cytoplasmic (GPD1)
2. Isotridecanoyl-CoA + Glycerol 3-phosphate => Coenzyme A + LysoPA(i-13:0/0:0); catalyst: Glycerol-3-phosphate acyltransferase (GPAM)

Proteins
Glycerol-3-phosphate dehydrogenase [NAD(+)], cytoplasmic (GPD1, P21695); 1-Acyl-sn-glycerol-3-phosphate acyltransferase epsilon (AGPAT5, Q9NUQ2); Phosphatidate cytidylyltransferase 2 (CDS2, O95674); CDP-diacylglycerol--glycerol-3-phosphate 3-phosphatidyltransferase, mitochondrial (PGS1, Q32NB8); Phosphatidylglycerophosphatase and protein-tyrosine phosphatase 1 (PTPMT1, Q8WUK0); Cardiolipin synthase (CRLS1, Q9UJA2); Glycerol-3-phosphate acyltransferase

Genes in the diagram
GPAM

Metabolites
CDP-DG(16:0/24:0); Coenzyme A; Cytidine monophosphate; Cytidine triphosphate; Dihydroxyacetone phosphate; Glycerol 3-phosphate; Hydrogen Ion; Isotridecanoyl-CoA; LysoPA(i-13:0/0:0); NAD; NADH; PG(16:0/16:0); Phosphate; Pyrophosphate; Tetradecanoyl-CoA ; Water

Summary
Cardiolipin (CL) is an important component of the inner mitochondrial membrane where it constitutes about 20% of the total lipid composition. It is essential for the optimal function of numerous enzymes that are involved in mitochondrial energy metabolism (Wikipedia). Cardiolipin biosynthesis occurs mainly in the mitochondria, but there also exists an alternative synthesis route for CDP-diacylglycerol that takes place in the endoplasmic reticulum. This second route may supplement this pathway. All membrane-localized enzymes are coloured dark green in the image. First, dihydroxyacetone phosphate (or glycerone phosphate) from glycolysis is used by the cytosolic enzyme glycerol-3-phosphate dehydrogenase [NAD(+)] to synthesize sn-glycerol 3-phosphate. Second, the mitochondrial outer membrane enzyme glycerol-3-phosphate acyltransferase esterifies an acyl-group to the sn-1 position of sn-glycerol 3-phosphate to form 1-acyl-sn-glycerol 3-phosphate (lysophosphatidic acid or LPA). Third, the enzyme 1-acyl-sn-glycerol-3-phosphate acyltransferase converts LPA into phosphatidic acid (PA or 1,2-diacyl-sn-glycerol 3-phosphate) by esterifying an acyl-group to the sn-2 position of the glycerol backbone. PA is then transferred to the inner mitochondrial membrane to continue cardiolipin synthesis. Fourth, magnesium-dependent phosphatidate cytidylyltransferase catalyzes the conversion of PA into CDP-diacylglycerol. Fifth, CDP-diacylglycerol--glycerol-3-phosphate 3-phosphatidyltransferase synthesizes phosphatidylglycerophosphate (PGP). Sixth, phosphatidylglycerophosphatase and protein-tyrosine phosphatase dephosphorylates PGP to form phosphatidylglycerol (PG). Last, cardiolipin synthase catalyzes the synthesis of cardiolipin by transferring a phosphatidyl group from a second CDP-diacylglycerol to PG. It requires a divalent metal cation cofactor.

References
PMID 16678169, PMID 21173190, PMID 22409430, PMID 16460752, PMID 24549054, PMID 7772607, PMID 14702039, PMID 17974005